AGORA 1.03 Staphylococcus saprophyticus subsp. saprophyticus ATCC 15305: Reactions with no subsystem
Organism: Staphylococcus saprophyticus subsp. saprophyticus ATCC 15305
9 reactions and 19 genes.

1. ATP synthase (four protons for one ATP) (ATPS4)
   ADP [cytosol] + 4 proton [extracellular space] + hydrogenphosphate [cytosol] => ATP [cytosol] + Water [cytosol] + 3 proton [cytosol]
   Genes: 342451.4.peg.1360 and 342451.4.peg.1361 and 342451.4.peg.1362 and 342451.4.peg.1363 and 342451.4.peg.1364 and 342451.4.peg.1365 and 342451.4.peg.1366 and 342451.4.peg.1367

2. cytochrome oxidase bd (ubiquinol-8: 2 protons) (CYTBD)
   2 proton [cytosol] + 0.5 O2 [cytosol] + Ubiquinol-8 [cytosol] => Water [cytosol] + 2 proton [extracellular space] + Ubiquinone-8 [cytosol]
   Genes: 342451.4.peg.1756 and 342451.4.peg.1757

3. menaquinol oxidase (7:2 protons) (CYTB_B3)
   4 proton [cytosol] + Menaquinol 7 [cytosol] + 0.5 O2 [cytosol] => Water [cytosol] + 4 proton [extracellular space] + Menaquinone 7 [cytosol]
   Genes: g.966.peg.178 and g.966.peg.634 and g.966.peg.863 and g.966.peg.966

4. hydrogenase (ubiquinone-8: 2 protons) (HYD1)
   Hydrogen [cytosol] + 2 proton [cytosol] + Ubiquinone-8 [cytosol] => 2 proton [extracellular space] + Ubiquinol-8 [cytosol]
   Genes: unknown genes and g.966.peg.548

5. NADH dehydrogenase (ubiquinone-8 ) (NADH5)
   proton + Nicotinamide adenine dinucleotide - reduced + Ubiquinone-8 => Nicotinamide adenine dinucleotide + Ubiquinol-8  (cytosol)
   Genes: (g.966.peg.1149 or g.966.peg.434 or g.966.peg.932) or g.966.peg.1441

6. NADH dehydrogenase (demethylmenaquinone-8 & 0 protons) (NADH9)
   2-Demethylmenaquinone 8 + proton + Nicotinamide adenine dinucleotide - reduced => 2-Demethylmenaquinol 8 + Nicotinamide adenine dinucleotide  (cytosol)
   Genes: (g.966.peg.1149 or g.966.peg.932 or g.966.peg.434) or g.966.peg.1441

7. cytochrome oxidase bd (menaquinol-8: 2 protons) (CYTBD2)
   2 proton [cytosol] + Menaquinol 8 [cytosol] + 0.5 O2 [cytosol] => Water [cytosol] + 2 proton [extracellular space] + Menaquinone 8 [cytosol]
   Genes: 342451.4.peg.1756 and 342451.4.peg.1757

8. NADH dehydrogenase (menaquinone-8 & 0 protons) (NADH10)
   proton + Menaquinone 8 + Nicotinamide adenine dinucleotide - reduced => Menaquinol 8 + Nicotinamide adenine dinucleotide  (cytosol)
   Genes: (g.966.peg.932 or g.966.peg.434 or g.966.peg.1149) or g.966.peg.1441

9. biomass051
   0.0079397 10-Formyltetrahydrofolate + 0.0079397 2-Demethylmenaquinone 8 + 0.0079397 5-Methyltetrahydrofolate + 0.0079397 acyl carrier protein + 0.0018061 Peptidoglycan polymer (n subunits) + 0.0079397 Adenosylcobalamin + 0.0018061 Anteisoheptadecanoyllipoteichoic acid (n=24), linked, unsubstituted + 0.0018061 Anteisoheptadecanoyllipoteichoic acid (n=24), linked, N-acetyl-D-glucosamine + 0.0018061 Anteisoheptadecanoyllipoteichoic acid (n=24), linked, D-alanine substituted + 0.0018061 Anteisoheptadecanoyllipoteichoic acid (n=24), linked, glucose substituted + 0.26756 L-alanine + 0.0079397 S-Adenosyl-L-methionine + 0.1934 L-argininium(1+) + 0.14833 L-asparagine + 0.14833 L-aspartate(1-) + 41.2914 ATP + 0.0079397 calcium(2+) + 0.0079397 Chloride + 0.0085871 cardiolipin (tetraoctadecanoyl, n-C18:0) + 0.0085871 cardiolipin (14-methyl-hexadecanoyl, anteiso-C17) + 0.0085871 cardiolipin (15-methyl-hexadecanoyl, iso-C17) + 0.0079397 Coenzyme A + 0.0079397 Co2+ + 0.026124 CTP + 0.0079397 Cu2+ + 0.056954 L-cysteine + 0.017958 dATP + 0.0089197 dCTP + 0.0089197 dGTP + DNA replication + 0.017958 dTTP + 0.0079397 Flavin adenine dinucleotide oxidized + 0.0079397 Fe2+ + 0.0079397 Fe3+ + 0.26101 L-glutamine + 0.26101 L-glutamate(1-) + 0.40933 Glycine + 0.0018061 glycerol teichoic acid (n=45), linked, unsubstituted + 0.0018061 glycerol teichoic acid (n=45), linked, D-ala substituted + 0.0018061 glycerol teichoic acid (n=45), linked, glucose substituted + 0.0079397 Reduced glutathione + 0.042403 GTP + 41.257 proton + 0.081948 L-histidine + 0.0018061 Isoheptadecanoyllipoteichoic acid (n=24), linked, unsubstituted + 0.0018061 Isoheptadecanoyllipoteichoic acid (n=24), linked, N-acetyl-D-glucosamine + 0.0018061 Isoheptadecanoyllipoteichoic acid (n=24), linked, D-alanine substituted + 0.0018061 Isoheptadecanoyllipoteichoic acid (n=24), linked, glucose substituted + 0.27043 L-isoleucine + 0.0079397 potassium + 0.34746 L-leucine + 0.3237 L-lysinium(1+) + 0.1135 L-methionine + 0.0079397 magnesium + 0.0079397 Mn2+ + 0.0079397 Menaquinone 8 + 0.0079397 Nicotinamide adenine dinucleotide + 0.0079397 Nicotinamide adenine dinucleotide phosphate + 0.0085871 phosphatidylethanolamine (dioctadecanoyl, n-C18:0) + 0.0085871 Phosphatidylethanolamine (14-methyl-hexadecanoyl, anteiso-C17) + 0.0085871 Phosphatidylethanolamine (15-methyl-hexadecanoyl, iso-C17) + 0.0085871 Phosphatidylglycerol (dioctadecanoyl, n-C18:0) + 0.0085871 Phosphatidylglycerol (14-methyl-hexadecanoyl, anteiso-C17) + 0.0085871 Phosphatidylglycerol (15-methyl-hexadecanoyl, iso-C17) + 0.17619 L-phenylalanine + 0.0079397 Protoheme + 0.16103 L-proline + Protein biosynthesis + 0.0079397 Putrescine + 0.0079397 Pyridoxal 5-phosphate + 0.0079397 Ubiquinone-8 + 0.0079397 Riboflavin + RNA transcription + 0.21675 L-serine + 0.0079397 Siroheme + 0.0079397 sulfate + 0.0079397 Spermidine + 0.0018061 Stearoyllipoteichoic acid (n=24), linked, unsubstituted + 0.0018061 Stearoyllipoteichoic acid (n=24), linked, N-acetyl-D-glucosamine + 0.0018061 Stearoyllipoteichoic acid (n=24), linked, D-alanine substituted + 0.0018061 Stearoyllipoteichoic acid (n=24), linked, glucose substituted + 0.0018061 minor teichoic acid (acetylgalactosamine glucose phosphate, n=30) + 0.0079397 5,6,7,8-Tetrahydrofolate + 0.0079397 Thiamine diphosphate + 0.18684 L-threonine + 0.054496 L-tryptophan + 0.11104 L-tyrosine + 0.0018061 Undecaprenyl diphosphate + 0.028225 UTP + 0.30772 L-valine + 0.0079397 Zinc => 0.0072242 Peptidoglycan polymer (n-1 subunits) + 41.257 ADP + 0.0079397 apoprotein + Produced biomass + 0.0079397 Cobinamide + 0.0079397 5,6-Dimethylbenzimidazole + 45.354 Water + 41.2491 hydrogenphosphate + 0.1849 Diphosphate  (cytosol)

Genes: 342451.4.peg.1360, 342451.4.peg.1361, 342451.4.peg.1362, 342451.4.peg.1363, 342451.4.peg.1364, 342451.4.peg.1365, 342451.4.peg.1366, 342451.4.peg.1367, 342451.4.peg.1756, 342451.4.peg.1757, g.966.peg.178, g.966.peg.634, g.966.peg.863, g.966.peg.966, g.966.peg.548, g.966.peg.932, g.966.peg.434, g.966.peg.1149, g.966.peg.1441